Biosynthesis of nucleotide sugars - Triplophysa rosa
KEGG pathway tros01250
Organism: Triplophysa rosa (Eukaryotes > Animals > Fishes > Cypriniformes)
The steps and any description are KEGG's general ones. This genome's genes are matched to them by orthology.
Class: Pathway map

## CMP-Neu5Ac/Neu5Gc biosynthesis, animals, UDP-GlcNAc => CMP-Neu5Ac => CMP-Neu5Gc (module M00955, complete in this genome)
1) UDP-N-acetyl-alpha-D-glucosamine => N-Acetyl-D-mannosamine. UDP-N-acetyl-alpha-D-glucosamine + H2O <=> N-Acetyl-D-mannosamine + UDP (R00414, EC 3.2.1.183). Catalysed by bifunctional UDP-N-acetylglucosamine 2-epimerase / N-acetylmannosamine kinase: gne (130552807).
2) N-Acetyl-D-mannosamine => N-Acetyl-D-mannosamine 6-phosphate. ATP + N-Acetyl-D-mannosamine <=> ADP + N-Acetyl-D-mannosamine 6-phosphate (R02705, EC 2.7.1.60). Catalysed by bifunctional UDP-N-acetylglucosamine 2-epimerase / N-acetylmannosamine kinase: gne.
3) N-Acetyl-D-mannosamine 6-phosphate => N-Acetylneuraminate 9-phosphate. N-Acetylneuraminate 9-phosphate + Orthophosphate <=> N-Acetyl-D-mannosamine 6-phosphate + Phosphoenolpyruvate + H2O (R04435, EC 2.5.1.56, 2.5.1.57). Catalysed by sialic acid synthase: nansa (130553152).
4) N-Acetylneuraminate 9-phosphate => N-Acetylneuraminate. N-Acetylneuraminate 9-phosphate + H2O <=> N-Acetylneuraminate + Orthophosphate (R01805, EC 3.1.3.29). Catalysed by N-acylneuraminate-9-phosphatase: nanp (130559397).
5) N-Acetylneuraminate <=> CMP-N-acetylneuraminate. CTP + N-Acetylneuraminate <=> Diphosphate + CMP-N-acetylneuraminate (R01117, EC 2.7.7.43). Catalysed by N-acylneuraminate/3-deoxy-D-glycero-D-galacto-nononate cytidylyltransferase: cmasa (130548187).
6) CMP-N-acetylneuraminate <=> CMP-N-glycoloylneuraminate. CMP-N-acetylneuraminate + 2 Ferrocytochrome b5 + Oxygen + 2 H+ <=> CMP-N-glycoloylneuraminate + 2 Ferricytochrome b5 + H2O (R01115, EC 1.14.18.2). Catalysed by CMP-N-acetylneuraminate monooxygenase: cmah (130547845), 130550021.

## UDP-GlcNAc biosynthesis, eukaryotes, Fru-6P => UDP-GlcNAc (module M00892, complete in this genome)
1) D-Fructose 6-phosphate => D-Glucosamine 6-phosphate. L-Glutamine + D-Fructose 6-phosphate <=> L-Glutamate + D-Glucosamine 6-phosphate (R00768, EC 2.6.1.16). Catalysed by glutamine---fructose-6-phosphate transaminase (isomerizing): gfpt1 (130567919), gfpt2 (130570578).
2) D-Glucosamine 6-phosphate => N-Acetyl-D-glucosamine 6-phosphate. Acetyl-CoA + D-Glucosamine 6-phosphate <=> CoA + N-Acetyl-D-glucosamine 6-phosphate (R02058, EC 2.3.1.4). Catalysed by glucosamine-phosphate N-acetyltransferase: gnpnat1 (130560764).
3) N-Acetyl-D-glucosamine 6-phosphate <=> N-Acetyl-alpha-D-glucosamine 1-phosphate (R08193, EC 5.4.2.3). Catalysed by phosphoacetylglucosamine mutase: pgm3 (130547961).
4) N-Acetyl-alpha-D-glucosamine 1-phosphate => UDP-N-acetyl-alpha-D-glucosamine. UTP + N-Acetyl-alpha-D-glucosamine 1-phosphate <=> Diphosphate + UDP-N-acetyl-alpha-D-glucosamine (R00416, EC 2.7.7.23). Catalysed by UDP-N-acetylglucosamine/UDP-N-acetylgalactosamine diphosphorylase: uap1 (130557315), uap1l1 (130569875).

## UDP-Glc biosynthesis, Glc => UDP-Glc (module M00549, complete in this genome)
1) alpha-D-Glucose => alpha-D-Glucose 6-phosphate. ATP + alpha-D-Glucose <=> ADP + alpha-D-Glucose 6-phosphate (R01786, EC 2.7.1.1, 2.7.1.2). Catalysed by hexokinase: hkdc1 (130558884), hk1 (130558885), hk2 (130568615); glucokinase: gck (130567946).
2) alpha-D-Glucose 6-phosphate => D-Glucose 1-phosphate. D-Glucose 1-phosphate <=> alpha-D-Glucose 6-phosphate (R00959, EC 5.4.2.2). Catalysed by phosphoglucomutase: 130554382, pgm1 (130557325); phosphoglucomutase / phosphopentomutase: pgm2 (130552486).
3) D-Glucose 1-phosphate => UDP-glucose. UTP + D-Glucose 1-phosphate <=> Diphosphate + UDP-glucose (R00289, EC 2.7.7.9). Catalysed by UTP--glucose-1-phosphate uridylyltransferase: ugp2a (130553451), ugp2b (130560380).

## GDP-Man biosynthesis, Man => GDP-Man (module M01015, complete in this genome)
1) D-Mannose => D-Mannose 6-phosphate. ATP + D-Mannose <=> ADP + D-Mannose 6-phosphate (R01326, EC 2.7.1.1). Catalysed by hexokinase: hkdc1, hk1, hk2.
2) D-Mannose 6-phosphate <=> D-Mannose 1-phosphate (R01818, EC 5.4.2.8). Catalysed by phosphomannomutase: pmm1 (130550560), pmm2 (130552595).
3) D-Mannose 1-phosphate => GDP-mannose. GTP + D-Mannose 1-phosphate <=> Diphosphate + GDP-mannose (R00885, EC 2.7.7.13). Catalysed by mannose-1-phosphate guanylyltransferase: gmppb (130548728), gmppaa (130556166), gmppab (130556756).

## UDP-Gal biosynthesis, Gal => UDP-Gal (module M00554, complete in this genome)
1) alpha-D-Galactose => alpha-D-Galactose 1-phosphate. ATP + alpha-D-Galactose <=> ADP + alpha-D-Galactose 1-phosphate (R01092, EC 2.7.1.6). Catalysed by galactokinase: galk1 (130569266).
2) alpha-D-Galactose 1-phosphate => UDP-alpha-D-galactose. UDP-glucose + alpha-D-Galactose 1-phosphate <=> D-Glucose 1-phosphate + UDP-alpha-D-galactose (R00955, EC 2.7.7.12). Catalysed by UDPglucose--hexose-1-phosphate uridylyltransferase: galt (130545785).

## GDP-L-Fuc biosynthesis, GDP-Man => GDP-L-Fuc (module M01016, complete in this genome)
1) GDP-mannose => GDP-4-dehydro-6-deoxy-D-mannose. GDP-mannose <=> GDP-4-dehydro-6-deoxy-D-mannose + H2O (R00888, EC 4.2.1.47). Catalysed by GDPmannose 4,6-dehydratase: gmds (130565707).
2) GDP-4-dehydro-6-deoxy-D-mannose => GDP-L-fucose. GDP-L-fucose + NADP+ <=> GDP-4-dehydro-6-deoxy-D-mannose + NADPH + H+ (R05692, EC 1.1.1.271). Catalysed by GDP-L-fucose synthase: 130565382, 130565689.

## GDP-L-Fuc biosynthesis, L-Fuc => GDP-L-Fuc (module M01001, complete in this genome)
1) L-Fucose => L-Fucose 1-phosphate. ATP + L-Fucose <=> ADP + L-Fucose 1-phosphate (R03161, EC 2.7.1.52). Catalysed by fucokinase: 130551743.
2) L-Fucose 1-phosphate => GDP-L-fucose. GTP + L-Fucose 1-phosphate <=> Diphosphate + GDP-L-fucose (R01951, EC 2.7.7.30). Catalysed by fucose-1-phosphate guanylyltransferase: fpgt (130568233).

## UDP-Xyl/L-Ara biosynthesis, UDP-Glc => UDP-Xyl => UDP-L-Ala (module M00997, partly present)
1) UDP-glucose => UDP-glucuronate. UDP-glucose + H2O + 2 NAD+ <=> UDP-glucuronate + 2 NADH + 2 H+ (R00286, EC 1.1.1.22). Catalysed by UDPglucose 6-dehydrogenase: ugdh (130553540).
2) UDP-glucuronate => UDP-D-xylose. UDP-glucuronate <=> UDP-D-xylose + CO2 (R01384, EC 4.1.1.35). Catalysed by UDP-glucuronate decarboxylase: uxs1 (130555435).
3) UDP-D-xylose <=> UDP-L-arabinose. Reaction R01473. No gene is listed for this step.

## UDP-GlcA biosynthesis, myo-inositol => GlcA => UDP-GlcA (module M00994, partly present)
1) myo-Inositol => D-Glucuronate. myo-Inositol + Oxygen <=> D-Glucuronate + H2O (R01184, EC 1.13.99.1). Catalysed by inositol oxygenase: miox (130562574).
2) D-Glucuronate => D-Glucuronate 1-phosphate. ATP + D-Glucuronate <=> ADP + D-Glucuronate 1-phosphate (R01476, EC 2.7.1.43). Catalysed by glucuronokinase: gkup (130564346).
3) D-Glucuronate 1-phosphate => UDP-glucuronate. Reaction R01381. No gene is listed for this step.

## Further reactions
* dTDP-glucose => dTDP-4-oxo-6-deoxy-D-glucose. dTDP-glucose <=> dTDP-4-oxo-6-deoxy-D-glucose + H2O (R06513, EC 4.2.1.46). Catalysed by dTDP-glucose 4,6-dehydratase: 130556893.
* D-Fructose 6-phosphate <=> D-Mannose 6-phosphate. D-Mannose 6-phosphate <=> D-Fructose 6-phosphate (R00772, EC 5.3.1.8). Catalysed by mannose-6-phosphate isomerase: mpi (130550086).
* N-Acetyl-alpha-D-galactosamine 1-phosphate => UDP-N-acetyl-D-galactosamine. UTP + N-Acetyl-alpha-D-galactosamine 1-phosphate <=> Diphosphate + UDP-N-acetyl-D-galactosamine (R10183, EC 2.7.7.83). Catalysed by UDP-N-acetylglucosamine/UDP-N-acetylgalactosamine diphosphorylase: uap1, uap1l1.
* D-Mannose 6-phosphate => 3-Deoxy-D-glycero-D-galacto-non-2-ulopyranosonate 9-phosphate. Phosphoenolpyruvate + D-Mannose 6-phosphate + H2O <=> 3-Deoxy-D-glycero-D-galacto-non-2-ulopyranosonate 9-phosphate + Orthophosphate (R11439, EC 2.5.1.132). Catalysed by sialic acid synthase: nansa.
* 3-Deoxy-D-glycero-D-galacto-non-2-ulopyranosonate => CMP-3-deoxy-D-glycero-D-galacto-non-2-ulopyranosonate. CTP + 3-Deoxy-D-glycero-D-galacto-non-2-ulopyranosonate <=> Diphosphate + CMP-3-deoxy-D-glycero-D-galacto-non-2-ulopyranosonate (R11441, EC 2.7.7.92). Catalysed by N-acylneuraminate/3-deoxy-D-glycero-D-galacto-nononate cytidylyltransferase: cmasa.
* N-Acetyl-D-glucosamine => N-Acetyl-D-glucosamine 6-phosphate. ATP + N-Acetyl-D-glucosamine <=> ADP + N-Acetyl-D-glucosamine 6-phosphate (R01201, EC 2.7.1.59). Catalysed by N-acetylglucosamine kinase: nagk (130559458).
* UDP-glucose <=> UDP-alpha-D-galactose (R00291, EC 5.1.3.2). Catalysed by UDP-glucose 4-epimerase: gale (130560733).
* alpha-D-Glucose 6-phosphate <=> D-Fructose 6-phosphate (R13199, EC 5.3.1.9). Catalysed by glucose-6-phosphate isomerase: gpia (130550813), gpib (130563313).
* D-Fructose => D-Fructose 6-phosphate. ATP + D-Fructose <=> ADP + D-Fructose 6-phosphate (R00760, EC 2.7.1.1). Catalysed by hexokinase: hkdc1, hk1, hk2.
* D-Glucosamine => D-Glucosamine 6-phosphate. ATP + D-Glucosamine <=> ADP + D-Glucosamine 6-phosphate (R01961, EC 2.7.1.1). Catalysed by hexokinase: hkdc1, hk1, hk2.
* N-Acetyl-D-galactosamine => N-Acetyl-alpha-D-galactosamine 1-phosphate. N-Acetyl-D-galactosamine + ATP <=> N-Acetyl-alpha-D-galactosamine 1-phosphate + ADP (R08967, EC 2.7.1.157). Catalysed by N-acetylgalactosamine kinase: galk2 (130551857).

## Modules complete in this genome
* UDP-Glc biosynthesis, Glc => UDP-Glc (M00549)
* UDP-Gal biosynthesis, Gal => UDP-Gal (M00554)
* UDP-GlcNAc biosynthesis, eukaryotes, Fru-6P => UDP-GlcNAc (M00892)
* CMP-Neu5Ac/Neu5Gc biosynthesis, animals, UDP-GlcNAc => CMP-Neu5Ac => CMP-Neu5Gc (M00955)
* GDP-L-Fuc biosynthesis, GDP-Man => GDP-L-Fuc (M01016)
* UDP-GlcNAc biosynthesis, GlcNAc => UDP-GlcNAc (M01003)
* GDP-Man biosynthesis, Man => GDP-Man (M01015)
* GDP-L-Fuc biosynthesis, L-Fuc => GDP-L-Fuc (M01001)
* GDP-Man biosynthesis, Fru-6P => GDP-Man (M01000)
